AGORA2 Staphylococcus aureus subsp aureus TCH70: Unassigned
Organism: Staphylococcus aureus subsp aureus TCH70
5 reactions and 4 genes.

1. Propanoate:CoA ligase (AMP-forming) irreversible (r0318i)
   ATP + proton + Propionate => Propinol adenylate + Diphosphate  (cytosol)
   Genes: HMPREF0773_RS21195

2. Propinol Adenylate:Coa Ligase (AMP-Forming) Ec:6.2.1.17 Ec:6.2.1.1 (r0220)
   Propinol adenylate + Coenzyme A <=> AMP + proton + Propanoyl-CoA  (cytosol)
   Genes: HMPREF0773_RS21195

3. ATP:(R)-Glycerate 3-Phosphotransferase Ec:2.7.1.31 (r0339)
   ATP + D-glycerate => 3-Phospho-D-glycerate + ADP + proton  (cytosol)
   Genes: HMPREF0773_RS17715 or HMPREF0773_RS25945

4. Isocitrate:NADP+ Oxidoreductase (Decarboxylating) Ec:1.1.1.42 (r0422)
   Isocitrate + Nicotinamide adenine dinucleotide phosphate <=> oxalatosuccinate(3-) + proton + Nicotinamide adenine dinucleotide phosphate - reduced  (cytosol)
   Genes: HMPREF0773_RS21395

5. Oxalosuccinate:NADP+ Oxidoreductase (Decarboxylating) Ec:1.1.1.42 (r0082)
   oxalatosuccinate(3-) + proton => 2-Oxoglutarate + Carbon dioxide  (cytosol)
   Genes: HMPREF0773_RS21395

Genes: HMPREF0773_RS21395, HMPREF0773_RS21195, HMPREF0773_RS17715, HMPREF0773_RS25945